SRR9274647.asm1 (Gibbons-Lab/2021_microbiome_course_data): Vitamins and Cofactor Biosynthesis
Organism: an organism or community that the file does not name
4 reactions and 2 genes.
The model file names no subsystems; reactions are grouped by the subsystem or pathway that their identifiers have in BiGG, VMH, KEGG or MetaCyc, so a group may be only a fragment of its pathway.

1. Hydroxymethylpyrimidine kinase (CTP) (HMPK2)
   4-Amino-5-hydroxymethyl-2-methylpyrimidine + CTP → 4-Amino-2-methyl-5-phosphomethylpyrimidine + CDP + H+  (cytosol)
   Genes: k141_19_259

2. Hydroxymethylpyrimidine kinase (UTP) (HMPK3)
   4-Amino-5-hydroxymethyl-2-methylpyrimidine + UTP → 4-Amino-2-methyl-5-phosphomethylpyrimidine + H+ + UDP  (cytosol)
   Genes: k141_19_259

3. Hydroxymethylpyrimidine kinase (GTP) (HMPK4)
   4-Amino-5-hydroxymethyl-2-methylpyrimidine + GTP → 4-Amino-2-methyl-5-phosphomethylpyrimidine + GDP + H+  (cytosol)
   Genes: k141_19_259

4. Phosphopantothenate-cysteine ligase (PPNCL), EC 6.3.2.5
   D-4'-Phosphopantothenate + CTP + L-Cysteine → N-((R)-4-Phosphopantothenoyl)-L-cysteine + CDP + H+ + Phosphate  (cytosol)
   Genes: k141_28_201